Benzoate degradation in Pseudomonas aeruginosa (strain PA7)
Subsystem of Path2Models BMID000000141162, a genome-scale metabolic model of Pseudomonas aeruginosa (strain PA7). It holds 27 reactions and 76 genes.
The model assigns no subsystems; reactions are grouped by the KEGG pathway of their KEGG reaction, so a group may be only a fragment of its pathway. Arrows are two-way because the pipeline did not curate directions.

- CoA + acetoacetyl-CoA(4-) <-> 2 acetyl-CoA(4-) in the intracellular. Acetyl-CoA:acetyl-CoA C-acetyltransferase (EC 2.3.1.16, 2.3.1.9), encoded by PSPA7_1182 or PSPA7_1553 or PSPA7_2683 or PSPA7_3293 or PSPA7_3569 or PSPA7_5507.
- CoA + 3-oxoadipyl-CoA(5-) <-> acetyl-CoA(4-) + succinyl-CoA(5-) in the intracellular. Succinyl-CoA:acetyl-CoA C-acyltransferase (EC 2.3.1.-, 2.3.1.16, 2.3.1.174), encoded by PSPA7_0314 or PSPA7_1673 or PSPA7_2146.
- H(+) + NADH(2-) + acetyl-CoA(4-) <-> CoA + acetaldehyde + NAD(+) in the intracellular. acetaldehyde:NAD+ oxidoreductase (CoA-acetylating) (EC 1.2.1.10), encoded by MetaCyc_GHMY_305_MONOMER or MetaCyc_GHMY_460_MONOMER or MetaCyc_GHMY_1028_MONOMER or MetaCyc_GHMY_2883_MONOMER or MetaCyc_GHMY_3072_MONOMER or MetaCyc_GHMY_3310_MONOMER or MetaCyc_GHMY_3673_MONOMER or MetaCyc_GHMY_4356_MONOMER or MetaCyc_GHMY_5621_MONOMER or MetaCyc_GHMY_6085_MONOMER.
- pyruvate + acetaldehyde <-> 4-hydroxy-2-oxopentanoate in the intracellular. 4-hydroxy-2-oxopentanoate pyruvate-lyase (acetaldehyde-forming) (EC 4.1.3.39), encoded by MetaCyc_GHMY_3089_MONOMER.
- H2O + 2-Hydroxy-2,4-pentadienoate <-> 4-hydroxy-2-oxopentanoate in the intracellular. R02601 (EC 4.2.1.-, 4.2.1.80), encoded by MetaCyc_GHMY_965_MONOMER.
- NADH(2-) + CO(2) + catechol <-> (1R,6S)-1,6-dihydroxycyclohexa-2,4-diene-1-carboxylate + NAD(+) in the intracellular. (1R,6S)-1,6-dihydroxycyclohexa-2,4-diene-1-carboxylate:NAD+ oxidoreductase (decarboxylating) (EC 1.3.1.25), encoded by PSPA7_2722 or MetaCyc_GHMY_2722_MONOMER.
- H(+) + NADH(2-) + benzoate + dioxygen <-> (1R,6S)-1,6-dihydroxycyclohexa-2,4-diene-1-carboxylate + NAD(+) in the intracellular. R05621 (EC 1.14.12.10), encoded by PSPA7_2719 or PSPA7_2720 or PSPA7_2721 or MetaCyc_GHMY_2719_MONOMER or MetaCyc_GHMY_2720_MONOMER.
- H(+) + benzoate + dioxygen + NADPH <-> (1R,6S)-1,6-dihydroxycyclohexa-2,4-diene-1-carboxylate + NADP(+) in the intracellular. R05622 (EC 1.14.12.10), encoded by PSPA7_2719 or PSPA7_2720 or PSPA7_2721.
- H2O + 3,4-dihydroxybenzoate + NADP(+) <-> H(+) + 4-hydroxybenzoate + dioxygen + NADPH in the intracellular. 4-hydroxybenzoate,NADPH:oxygen oxidoreductase (3-hydroxylating) (EC 1.14.13.2, 1.14.13.33), encoded by PSPA7_0332 or MetaCyc_GHMY_332_MONOMER.
- H2O + 4-hydroxybenzoyl-CoA(4-) <-> H(+) + CoA + 4-hydroxybenzoate in the intracellular. 4-Hydroxybenzoyl-CoA hydrolase (EC 3.1.2.23), encoded by PSPA7_4540.
- diphosphate(3-) + AMP + 4-hydroxybenzoyl-CoA(4-) <-> CoA + 4-hydroxybenzoate + ATP in the intracellular. 4-Hydroxybenzoate:CoA ligase (AMP-forming) (EC 6.2.1.27), encoded by PSPA7_4540.
- H2O + 3,4-dihydroxybenzoate + NAD(+) <-> H(+) + NADH(2-) + 4-hydroxybenzoate + dioxygen in the intracellular. 4-hydroxybenzoate,NADH:oxygen oxidoreductase (3-hydroxylating) (EC 1.14.13.33), encoded by PSPA7_0332.
- 2-Hydroxymuconate semialdehyde + H2O + NAD(+) <-> H(+) + NADH(2-) + (3E)-2-oxohex-3-enedioate in the intracellular. 2-Hydroxymuconate semialdehyde:NAD+ 6-oxidoreductase (EC 1.2.1.-, 1.2.1.32, 1.2.1.85), encoded by MetaCyc_GHMY_969_MONOMER.
- (3E)-2-oxohex-3-enedioate <-> (3E)-2-oxohex-3-enedioate in the intracellular. R03966 (EC 5.3.2.-, 5.3.2.6), encoded by PSPA7_3224.
- H(+) + (3E)-2-oxohex-3-enedioate <-> CO(2) + 2-Hydroxy-2,4-pentadienoate in the intracellular. 4-Oxalocrotonate carboxy-lyase (EC 4.1.1.77), encoded by MetaCyc_GHMY_965_MONOMER.
- H(+) + 2-(carboxylatomethyl)-5-oxo-2,5-dihydro-2-furoate(2-) <-> CO(2) + 5-oxo-4,5-dihydro-2-furylacetate in the intracellular. 4-Carboxymuconolactone carboxy-lyase (EC 4.1.1.44), encoded by PSPA7_0318 or PSPA7_5100 or MetaCyc_GHMY_318_MONOMER.
- H2O + 5-oxo-4,5-dihydro-2-furylacetate <-> H(+) + 3-oxoadipate in the intracellular. 4-carboxymethylbut-3-en-4-olide enol-lactonohydrolase (EC 3.1.1.24), encoded by PSPA7_0317 or MetaCyc_GHMY_317_MONOMER.
- H(+) + maleylacetate + NADPH <-> NADP(+) + 3-oxoadipate in the intracellular. 3-oxoadipate:NADP+ oxidoreductase (EC 1.3.1.32), encoded by MetaCyc_GHMY_3908_MONOMER.
- H(+) + acetoacetyl-CoA(4-) + NADPH <-> (S)-3-hydroxybutanoyl-CoA(4-) + NADP(+) in the intracellular. (S)-3-Hydroxybutanoyl-CoA:NADP+ oxidoreductase (EC 1.1.1.157, 1.1.1.35), encoded by PSPA7_1552 or PSPA7_3645 or PSPA7_6172 or PSPA7_2145 or PSPA7_3568.
- H2O + crotonoyl-CoA(4-) <-> (S)-3-hydroxybutanoyl-CoA(4-) in the intracellular. (S)-3-Hydroxybutanoyl-CoA hydro-lyase (EC 4.2.1.-, 4.2.1.116, 4.2.1.17, 4.2.1.55), encoded by PSPA7_1700 or PSPA7_2145 or PSPA7_3475 or PSPA7_3560 or PSPA7_3568 or PSPA7_4005 or MetaCyc_GHMY_1551_MONOMER or MetaCyc_GHMY_1700_MONOMER or MetaCyc_GHMY_2264_MONOMER or MetaCyc_GHMY_2314_MONOMER or MetaCyc_GHMY_3475_MONOMER or MetaCyc_GHMY_3560_MONOMER or MetaCyc_GHMY_3644_MONOMER or MetaCyc_GHMY_4005_MONOMER or MetaCyc_GHMY_4362_MONOMER or MetaCyc_GHMY_4774_MONOMER or MetaCyc_GHMY_4775_MONOMER or MetaCyc_GHMY_4898_MONOMER or MetaCyc_GHMY_5712_MONOMER.
- 5-oxo-2,5-dihydro-2-furylacetate <-> 5-oxo-4,5-dihydro-2-furylacetate in the intracellular. 5-oxo-2,5-dihydrofuran-2-acetate delta3-delat2-isomerase (EC 5.3.3.4), encoded by PSPA7_2731 or MetaCyc_GHMY_2731_MONOMER.
- H(+) + trans-glutaconyl-CoA <-> CO(2) + crotonoyl-CoA(4-) in the intracellular. Glutaconyl-1-CoA carboxy-lyase (EC 1.3.8.6, 4.1.1.70), encoded by MetaCyc_GHMY_549_MONOMER.
- 2 H(+) + 3-carboxy-cis,cis-muconate(3-) <-> 3,4-dihydroxybenzoate + dioxygen in the intracellular. Protocatechuate:oxygen 3,4-oxidoreductase (decyclizing) (EC 1.13.11.3), encoded by PSPA7_0231 or PSPA7_0232 or MetaCyc_GHMY_231_MONOMER or MetaCyc_GHMY_232_MONOMER.
- 2 H(+) + cis,cis-muconate <-> catechol + dioxygen in the intracellular. Catechol:oxygen 1,2-oxidoreductase(decyclizing) (EC 1.13.11.1), encoded by PSPA7_2732 or PSPA7_3907 or MetaCyc_GHMY_2732_MONOMER.
- 2 H(+) + maleylacetate <-> dioxygen + benzene-1,2,4-triol in the intracellular. Benzene-1,2,4-triol:oxygen 1,2-oxidoreductase (decyclizing) (EC 1.13.11.37), encoded by MetaCyc_GHMY_3907_MONOMER.
- H(+) + 3-carboxy-cis,cis-muconate(3-) <-> 2-(carboxylatomethyl)-5-oxo-2,5-dihydro-2-furoate(2-) in the intracellular. 2-Carboxy-2,5-dihydro-5-oxofuran-2-acetate lyase (decyclizing) (EC 5.5.1.2), encoded by PSPA7_0316 or MetaCyc_GHMY_316_MONOMER.
- H(+) + cis,cis-muconate <-> 5-oxo-2,5-dihydro-2-furylacetate in the intracellular. 2,5-Dihydro-5-oxofuran-2-acetate lyase (decyclizing) (EC 5.5.1.1), encoded by PSPA7_2730 or MetaCyc_GHMY_2730_MONOMER.